# Porphyrin metabolism - Klebsiella sp. LTGPAF-6F
KEGG pathway kll00860
Organism: Klebsiella sp. LTGPAF-6F (Prokaryotes > Bacteria > Enterobacteria > Klebsiella)
Genes are placed on KEGG's reference pathway by orthology. The organism may not use every step.
Class: Metabolism > Metabolism of cofactors and vitamins

Porphyrins are a group of chemical compounds with the backbone ring structure consisting of four linked pyrrole units. Metal complexes of porphyrins, as well as those of corrinoids with the one-carbon shorter ring structure, play important biological roles. They include iron-containing heme, magnesium-containing chlorophyll, nickel-containing coenzyme F430 and cobalt-containing cobamide (such as vitamin B12 coenzyme) as shown in this map.

## Heme biosynthesis, plants and bacteria, glutamate => heme (module M00121, complete in this genome)
(1) L-Glutamate => L-Glutamyl-tRNA(Glu). tRNA(Glu) + L-Glutamate + ATP <=> L-Glutamyl-tRNA(Glu) + Diphosphate + AMP (R05578, EC 6.1.1.17). Catalysed by glutamyl-tRNA synthetase: BJF97_20965.
(2) L-Glutamyl-tRNA(Glu) => (S)-4-Amino-5-oxopentanoate. L-Glutamyl-tRNA(Glu) + NADPH + H+ <=> (S)-4-Amino-5-oxopentanoate + tRNA(Glu) + NADP+ (R04109, EC 1.2.1.70). Catalysed by glutamyl-tRNA reductase: BJF97_17380.
(3) (S)-4-Amino-5-oxopentanoate => 5-Aminolevulinate. 5-Aminolevulinate <=> (S)-4-Amino-5-oxopentanoate (R02272, EC 5.4.3.8). Catalysed by glutamate-1-semialdehyde 2,1-aminomutase: BJF97_05645.
(4) 5-Aminolevulinate => Porphobilinogen. 2 5-Aminolevulinate <=> Porphobilinogen + 2 H2O (R00036, EC 4.2.1.24). Catalysed by porphobilinogen synthase: BJF97_06620.
(5) Porphobilinogen => Hydroxymethylbilane. 4 Porphobilinogen + H2O <=> Hydroxymethylbilane + 4 Ammonia (R00084, EC 2.5.1.61). Catalysed by hydroxymethylbilane synthase: BJF97_00945.
(6) Hydroxymethylbilane => Uroporphyrinogen III. Hydroxymethylbilane <=> Uroporphyrinogen III + H2O (R03165, EC 4.2.1.75). Catalysed by uroporphyrinogen-III synthase: BJF97_00940.
(7) Uroporphyrinogen III => Coproporphyrinogen III. Uroporphyrinogen III <=> Coproporphyrinogen III + 4 CO2 (R03197, EC 4.1.1.37). Catalysed by uroporphyrinogen decarboxylase: BJF97_01345.
(8) Coproporphyrinogen III => Protoporphyrinogen IX. Coproporphyrinogen III + Oxygen <=> Protoporphyrinogen IX + 2 CO2 + 2 H2O (R03220, EC 1.3.3.3). Catalysed by coproporphyrinogen III oxidase: BJF97_21135. Alternatively: Coproporphyrinogen III + 2 S-Adenosyl-L-methionine <=> Protoporphyrinogen IX + 2 CO2 + 2 L-Methionine + 2 5'-Deoxyadenosine (R06895, EC 1.3.98.3). Catalysed by oxygen-independent coproporphyrinogen III oxidase: BJF97_00110.
(9) Protoporphyrinogen IX => Protoporphyrin. Protoporphyrinogen IX + 3 Quinone <=> Protoporphyrin + 3 Hydroquinone (R09489, EC 1.3.5.3). Catalysed by menaquinone-dependent protoporphyrinogen oxidase: hemG (BJF97_01175).
(10) Protoporphyrin => Heme. Protoporphyrin + Fe2+ <=> Heme + 2 H+ (R00310, EC 4.98.1.1). Catalysed by protoporphyrin/coproporphyrin ferrochelatase: BJF97_07355.

## Cobalamin biosynthesis, cobyrinate a,c-diamide => cobalamin (module M00122, complete in this genome)
(1) Cob(II)yrinate a,c diamide => Adenosyl cobyrinate a,c diamide. 2 ATP + 2 Cob(II)yrinate a,c diamide + [Reduced NADPH---hemoprotein reductase] <=> 2 Triphosphate + 2 Adenosyl cobyrinate a,c diamide + [Oxidized NADPH---hemoprotein reductase] (R12184, EC 2.5.1.17). Catalysed by cob(I)alamin adenosyltransferase: BJF97_29750; cob(I)alamin adenosyltransferase: BJF97_08980, BJF97_12715.
(2) Adenosyl cobyrinate a,c diamide => Adenosyl cobyrinate hexaamide. Adenosyl cobyrinate a,c diamide + 4 L-Glutamine + 4 ATP + 4 H2O <=> Adenosyl cobyrinate hexaamide + 4 L-Glutamate + 4 Orthophosphate + 4 ADP (R05225, EC 6.3.5.10). Catalysed by adenosylcobyric acid synthase: BJF97_23620.
(3) Adenosyl cobyrinate hexaamide => Adenosyl cobinamide. ATP + Adenosyl cobyrinate hexaamide + (R)-1-Aminopropan-2-ol <=> ADP + Orthophosphate + Adenosyl cobinamide (R07302, EC 6.3.1.10). Catalysed by adenosylcobinamide-phosphate synthase: BJF97_23695.
(4) Adenosyl cobinamide => Adenosyl cobinamide phosphate. Adenosyl cobinamide + ATP <=> Adenosyl cobinamide phosphate + ADP (R05221, EC 2.7.1.156). Catalysed by adenosylcobinamide kinase / adenosylcobinamide-phosphate guanylyltransferase: BJF97_23615. Alternatively: Adenosyl cobinamide + GTP <=> Adenosyl cobinamide phosphate + GDP (R06558, EC 2.7.1.156). Catalysed by adenosylcobinamide kinase / adenosylcobinamide-phosphate guanylyltransferase: BJF97_23615.
  Alternative to steps 3-4: Adenosyl cobyrinate hexaamide => Adenosyl cobinamide phosphate. Adenosyl cobyrinate hexaamide + D-1-Aminopropan-2-ol O-phosphate + ATP <=> Adenosyl cobinamide phosphate + ADP + Orthophosphate (R06529, EC 6.3.1.10). Catalysed by adenosylcobinamide-phosphate synthase: BJF97_23695.
(5) Adenosyl cobinamide phosphate => Adenosine-GDP-cobinamide. Adenosyl cobinamide phosphate + GTP <=> Adenosine-GDP-cobinamide + Diphosphate (R05222, EC 2.7.7.62). Catalysed by adenosylcobinamide kinase / adenosylcobinamide-phosphate guanylyltransferase: BJF97_23615.
(6) New starting compound: Dimethylbenzimidazole => N1-(5-Phospho-alpha-D-ribosyl)-5,6-dimethylbenzimidazole. Nicotinate D-ribonucleotide + Dimethylbenzimidazole <=> Nicotinate + N1-(5-Phospho-alpha-D-ribosyl)-5,6-dimethylbenzimidazole + H+ (R04148, EC 2.4.2.21). Catalysed by nicotinate-nucleotide--dimethylbenzimidazole phosphoribosyltransferase: BJF97_23610.
(7) N1-(5-Phospho-alpha-D-ribosyl)-5,6-dimethylbenzimidazole => alpha-Ribazole. N1-(5-Phospho-alpha-D-ribosyl)-5,6-dimethylbenzimidazole + H2O <=> alpha-Ribazole + Orthophosphate (R04594, EC 3.1.3.73). Catalysed by alpha-ribazole phosphatase: BJF97_08565.
(8) Adenosine-GDP-cobinamide + alpha-Ribazole => Cobamide coenzyme. Cobamide coenzyme + GMP <=> Adenosine-GDP-cobinamide + alpha-Ribazole (R05223, EC 2.7.8.26). Catalysed by adenosylcobinamide-GDP ribazoletransferase: cobS (BJF97_19100).

## Siroheme biosynthesis, glutamyl-tRNA => siroheme (module M00846, complete in this genome)
(1) L-Glutamyl-tRNA(Glu) => (S)-4-Amino-5-oxopentanoate. Reaction R04109 (BJF97_17380), as in step 2 of module M00121.
(2) (S)-4-Amino-5-oxopentanoate => 5-Aminolevulinate. Reaction R02272 (BJF97_05645), as in step 3 of module M00121.
(3) 5-Aminolevulinate => Porphobilinogen. Reaction R00036 (BJF97_06620), as in step 4 of module M00121.
(4) Porphobilinogen => Hydroxymethylbilane. Reaction R00084 (BJF97_00945), as in step 5 of module M00121.
(5) Hydroxymethylbilane => Uroporphyrinogen III. Reaction R03165 (BJF97_00940), as in step 6 of module M00121.
(6) Uroporphyrinogen III => Precorrin 2. 2 S-Adenosyl-L-methionine + Uroporphyrinogen III <=> 2 S-Adenosyl-L-homocysteine + Precorrin 2 (R03194, EC 2.1.1.107). Catalysed by uroporphyrin-III C-methyltransferase / precorrin-2 dehydrogenase / sirohydrochlorin ferrochelatase: BJF97_23330, BJF97_26760; uroporphyrin-III C-methyltransferase: BJF97_00935.
(7) Precorrin 2 => Sirohydrochlorin. Precorrin 2 + NAD+ <=> Sirohydrochlorin + NADH + H+ (R03947, EC 1.3.1.76). Catalysed by uroporphyrin-III C-methyltransferase / precorrin-2 dehydrogenase / sirohydrochlorin ferrochelatase: BJF97_23330, BJF97_26760.
(8) Sirohydrochlorin => Siroheme. Siroheme + 2 H+ <=> Fe2+ + Sirohydrochlorin (R02864, EC 4.99.1.4). Catalysed by uroporphyrin-III C-methyltransferase / precorrin-2 dehydrogenase / sirohydrochlorin ferrochelatase: BJF97_23330, BJF97_26760.

## Cobalamin biosynthesis, anaerobic, uroporphyrinogen III => sirohydrochlorin => cobyrinate a,c-diamide (module M00924, partly present)
(1) Uroporphyrinogen III => Precorrin 2. Reaction R03194 (BJF97_23330, BJF97_26760, BJF97_00935), as in step 6 of module M00846.
(2) Precorrin 2 => Sirohydrochlorin. Reaction R03947 (BJF97_23330, BJF97_26760), as in step 7 of module M00846.
(3) Sirohydrochlorin => Cobalt-sirohydrochlorin. Sirohydrochlorin + Cobalt ion <=> Cobalt-sirohydrochlorin + 2 H+ (R05807, EC 4.99.1.3). Catalysed by sirohydrochlorin cobaltochelatase: BJF97_23650.
(4) Cobalt-sirohydrochlorin => Cobalt-factor III. Cobalt-sirohydrochlorin + S-Adenosyl-L-methionine <=> Cobalt-factor III + S-Adenosyl-L-homocysteine (R05808, EC 2.1.1.151). Catalysed by precorrin-2/cobalt-factor-2 C20-methyltransferase: BJF97_23645.
(5) Cobalt-factor III => Cobalt-precorrin 4. S-Adenosyl-L-methionine + Cobalt-factor III + Reduced acceptor <=> S-Adenosyl-L-homocysteine + Cobalt-precorrin 4 + Acceptor (R11580, EC 2.1.1.272). Catalysed by precorrin-3B C17-methyltransferase / cobalt-factor III methyltransferase: BJF97_23660.
(6) Cobalt-precorrin 4 => Cobalt-precorrin 5A. Cobalt-precorrin 4 + S-Adenosyl-L-methionine <=> Cobalt-precorrin 5A + S-Adenosyl-L-homocysteine (R05810, EC 2.1.1.271). Catalysed by precorrin-4/cobalt-precorrin-4 C11-methyltransferase: BJF97_23670.
(7) Cobalt-precorrin 5A => Cobalt-precorrin 5B. Cobalt-precorrin 5A + H2O <=> Cobalt-precorrin 5B + Acetaldehyde (R07772, EC 3.7.1.12). Catalysed by cobalt-precorrin 5A hydrolase: BJF97_23665.
(8) Cobalt-precorrin 5B => Cobalt-precorrin 6. Cobalt-precorrin 5B + S-Adenosyl-L-methionine <=> Cobalt-precorrin 6 + S-Adenosyl-L-homocysteine (R07773, EC 2.1.1.195). Catalysed by cobalt-precorrin-5B (C1)-methyltransferase: cbiD (BJF97_23685).
(9) Cobalt-precorrin 6 => Cobalt-dihydro-precorrin 6. Cobalt-precorrin 6 + NADH + H+ <=> Cobalt-dihydro-precorrin 6 + NAD+ (R05812, EC 1.3.1.106). Catalysed by precorrin-6A/cobalt-precorrin-6A reductase: BJF97_23655.
(10) Cobalt-dihydro-precorrin 6 => Cobalt-precorrin 7. Cobalt-dihydro-precorrin 6 + S-Adenosyl-L-methionine <=> Cobalt-precorrin 7 + S-Adenosyl-L-homocysteine + CO2 (R07774, EC 2.1.1.196). Catalysed by cobalt-precorrin-6B (C15)-methyltransferase: BJF97_23675.
(11) Cobalt-precorrin 7 => Cobalt-precorrin 8. Cobalt-precorrin 7 + S-Adenosyl-L-methionine <=> Cobalt-precorrin 8 + S-Adenosyl-L-homocysteine (R07775, EC 2.1.1.289). Catalysed by cobalt-precorrin-7 (C5)-methyltransferase: BJF97_23680.
(12) Cobalt-precorrin 8 <=> Cobyrinate (R05814, EC 5.4.99.60). Catalysed by precorrin-8X/cobalt-precorrin-8 methylmutase: cbiC (BJF97_23690).
(13) Cobyrinate => Cob(II)yrinate a,c diamide. Cobyrinate + 2 L-Glutamine + 2 ATP + 2 H2O <=> Cob(II)yrinate a,c diamide + 2 L-Glutamate + 2 ADP + 2 Orthophosphate (R05815, EC 6.3.5.11). Catalysed by cobyrinic acid a,c-diamide synthase: BJF97_23700.

## Cobalamin biosynthesis, aerobic, uroporphyrinogen III => precorrin 2 => cobyrinate a,c-diamide (module M00925, partly present)
(1) Uroporphyrinogen III => Precorrin 2. Reaction R03194 (BJF97_23330, BJF97_26760, BJF97_00935), as in step 6 of module M00846.
(2) Precorrin 2 => Precorrin 3A. S-Adenosyl-L-methionine + Precorrin 2 <=> S-Adenosyl-L-homocysteine + Precorrin 3A + H+ (R03948, EC 2.1.1.130). Catalysed by precorrin-2/cobalt-factor-2 C20-methyltransferase: BJF97_23645.
(3) Precorrin 3A => Precorrin 3B. Reaction R05217. No gene is listed for this step.
(4) Precorrin 3B => Precorrin 4. S-Adenosyl-L-methionine + Precorrin 3B <=> S-Adenosyl-L-homocysteine + Precorrin 4 (R05180, EC 2.1.1.131). Catalysed by precorrin-3B C17-methyltransferase / cobalt-factor III methyltransferase: BJF97_23660.
(5) Precorrin 4 => Precorrin 5. S-Adenosyl-L-methionine + Precorrin 4 <=> S-Adenosyl-L-homocysteine + Precorrin 5 (R05181, EC 2.1.1.133). Catalysed by precorrin-4/cobalt-precorrin-4 C11-methyltransferase: BJF97_23670.
(6) Precorrin 5 => Precorrin 6X. Reaction R05219. No gene is listed for this step.
(7) Precorrin 6X => Precorrin 6Y. Precorrin 6Y + NADP+ <=> Precorrin 6X + NADPH + H+ (R05150, EC 1.3.1.54). Catalysed by precorrin-6A/cobalt-precorrin-6A reductase: BJF97_23655.
(8) Precorrin 6Y => Precorrin 8X. Reaction R05149. No gene is listed for this step.
(9) Precorrin 8X <=> Hydrogenobyrinate (R05177, EC 5.4.99.61). Catalysed by precorrin-8X/cobalt-precorrin-8 methylmutase: cbiC.
(10) Hydrogenobyrinate => Hydrogenobyrinate a,c diamide. Hydrogenobyrinate + 2 L-Glutamine + 2 ATP + 2 H2O <=> Hydrogenobyrinate a,c diamide + 2 Orthophosphate + 2 L-Glutamate + 2 ADP (R05224, EC 6.3.5.9). Catalysed by cobyrinic acid a,c-diamide synthase: BJF97_23700.
(11) Hydrogenobyrinate a,c diamide => Cob(II)yrinate a,c diamide. Hydrogenobyrinate a,c diamide + Cobalt ion + ATP + H2O <=> Cob(II)yrinate a,c diamide + Orthophosphate + ADP + H+ (R05227, EC 6.6.1.2). Catalysed by cobaltochelatase CobS: BJF97_30280.

## Further reactions
  Coproporphyrin III => Fe-coproporphyrin III. Fe-coproporphyrin III + 2 H+ <=> Coproporphyrin III + Fe2+ (R11329, EC 4.99.1.9). Catalysed by protoporphyrin/coproporphyrin ferrochelatase: BJF97_07355.
  Cob(I)yrinate a,c diamide => Adenosyl cobyrinate a,c diamide. Cob(I)yrinate a,c diamide + ATP <=> Adenosyl cobyrinate a,c diamide + Triphosphate (R05220, EC 2.5.1.17). Catalysed by cob(I)alamin adenosyltransferase: BJF97_29750; cob(I)alamin adenosyltransferase: BJF97_08980, BJF97_12715.
  Uroporphyrinogen I => Coproporphyrinogen I. Uroporphyrinogen I <=> Coproporphyrinogen I + 4 CO2 (R04972, EC 4.1.1.37). Catalysed by uroporphyrinogen decarboxylase: BJF97_01345.
  Fe2+ => Fe3+. Oxygen + 4 Fe2+ + 4 H+ <=> 4 Fe3+ + 2 H2O (R00078, EC 1.16.3.1). Catalysed by bacterioferritin: BJF97_26585.
  Heme => Heme O. Heme + H2O + trans,trans-Farnesyl diphosphate <=> Heme O + Diphosphate (R07411, EC 2.5.1.141). Catalysed by heme o synthase: BJF97_07005.
  Cob(I)alamin => Cobamide coenzyme. ATP + Cob(I)alamin <=> Triphosphate + Cobamide coenzyme (R01492, EC 2.5.1.154, 2.5.1.17). Catalysed by cob(I)alamin adenosyltransferase: BJF97_29750; ethanolamine utilization cobalamin adenosyltransferase: BJF97_21205; cob(I)alamin adenosyltransferase: BJF97_08980, BJF97_12715.
  L-Threonine => L-Threonine O-3-phosphate. L-Threonine + ATP <=> L-Threonine O-3-phosphate + ADP (R06531, EC 2.7.1.177). Catalysed by L-threonine kinase: BJF97_23815.
  L-Threonine O-3-phosphate => D-1-Aminopropan-2-ol O-phosphate. L-Threonine O-3-phosphate <=> D-1-Aminopropan-2-ol O-phosphate + CO2 (R06530, EC 4.1.1.81). Catalysed by threonine-phosphate decarboxylase: BJF97_23820.
  Cobinamide => Adenosyl cobinamide. ATP + Cobinamide <=> Triphosphate + Adenosyl cobinamide (R07268, EC 2.5.1.17). Catalysed by cob(I)alamin adenosyltransferase: BJF97_29750; cob(I)alamin adenosyltransferase: BJF97_08980, BJF97_12715.

## Modules complete in this genome
  Heme biosynthesis, plants and bacteria, glutamate => heme (M00121)
  Cobalamin biosynthesis, cobyrinate a,c-diamide => cobalamin (M00122)
  Siroheme biosynthesis, glutamyl-tRNA => siroheme (M00846)
